SRR9222102.asm1 (Gibbons-Lab/2021_microbiome_course_data): Tyrosine, Tryptophan, and Phenylalanine Metabolism
Organism: an organism or community that the file does not name
22 reactions and 15 genes.
The model file names no subsystems; reactions are grouped by the subsystem or pathway that their identifiers have in BiGG, VMH, KEGG or MetaCyc, so a group may be only a fragment of its pathway.

reaction | equation | compartment | EC | gene rule | PMID
3-deoxy-D-arabino-heptulosonate 7-phosphate synthetase | D-Erythrose 4-phosphate + H2O + Phosphoenolpyruvate -> 2-Dehydro-3-deoxy-D-arabino-heptonate 7-phosphate + Phosphate | cytosol | 2.5.1.54 | k141_25_13 or k141_72_77 | -
3-dehydroquinate synthase | 2-Dehydro-3-deoxy-D-arabino-heptonate 7-phosphate -> 3-Dehydroquinate + Phosphate | cytosol | 4.2.3.4 | k141_25_15 or k141_72_78 | -
3-dehydroquinate dehydratase, irreversible | 3-Dehydroquinate -> 3-Dehydroshikimate + H2O | cytosol | 4.2.1.10 | k141_25_15 or k141_37_50 or k141_72_79 | -
Shikimate dehydrogenase | 3-Dehydroshikimate + H+ + Nicotinamide adenine dinucleotide phosphate - reduced <-> Nicotinamide adenine dinucleotide phosphate + Shikimate | cytosol | 1.1.1.25, 1.1.1.282 | k141_25_15 or k141_72_78 | -
Shikimate kinase | ATP + Shikimate -> ADP + H+ + Shikimate 5-phosphate | cytosol | 2.7.1.71 | k141_25_15 or k141_72_78 | -
3-phosphoshikimate 1-carboxyvinyltransferase | Phosphoenolpyruvate + Shikimate 5-phosphate <-> 5-O-(1-Carboxyvinyl)-3-phosphoshikimate + Phosphate | cytosol | 2.5.1.19 | k141_25_11 or k141_25_12 or k141_25_15 | -
Chorismate synthase | 5-O-(1-Carboxyvinyl)-3-phosphoshikimate -> Chorismate + Phosphate | cytosol | 4.2.3.5 | k141_25_14 | -
Chorismate mutase | Chorismate -> Prephenate | cytosol | 5.4.99.5 | k141_25_16 or k141_72_77 | -
Prephenate dehydrogenase | Nicotinamide adenine dinucleotide + Prephenate -> 3-(4-Hydroxyphenyl)pyruvate + CO2 + Nicotinamide adenine dinucleotide - reduced | cytosol | 1.3.1.12 | k141_25_11 or k141_25_12 | -
Tyrosine transaminase | 2-Oxoglutarate + L-Tyrosine <-> 3-(4-Hydroxyphenyl)pyruvate + L-Glutamate | cytosol | 2.6.1.1, 2.6.1.5, 2.6.1.57, 2.6.1.9 | k141_51_80 or k141_52_102 or k141_52_104 or k141_77_54 or k141_85_88 | -
Tyrosine transaminase  irreversible | 3-(4-Hydroxyphenyl)pyruvate + L-Glutamate -> 2-Oxoglutarate + L-Tyrosine | cytosol | 2.6.1.1, 2.6.1.5, 2.6.1.57, 2.6.1.9 | k141_85_88 | -
Phenylalanine transaminase | 2-Oxoglutarate + L-Phenylalanine <-> L-Glutamate + Phenylpyruvate | cytosol | 2.6.1.1, 2.6.1.5, 2.6.1.57, 2.6.1.9 | k141_51_80 or k141_52_102 or k141_52_104 or k141_77_54 or k141_85_88 | -
Prephenate dehydrogenase  NADP | Nicotinamide adenine dinucleotide phosphate + Prephenate -> 3-(4-Hydroxyphenyl)pyruvate + CO2 + Nicotinamide adenine dinucleotide phosphate - reduced | cytosol | 1.3.1.13 | k141_25_11 | -
Prephenate dehydratase | H+ + Prephenate -> CO2 + H2O + Phenylpyruvate | cytosol | 4.2.1.51, 4.2.1.91 | k141_25_16 | -
Anthranilate synthase | Chorismate + L-Glutamine -> Anthranilate + L-Glutamate + H+ + Pyruvate | cytosol | 4.1.3.27 | - | -
Anthranilate phosphoribosyltransferase | Anthranilate + 5-Phospho-alpha-D-ribose 1-diphosphate -> Diphosphate + N-(5-Phospho-D-ribosyl)anthranilate | cytosol | 2.4.2.18 | - | -
Phosphoribosylanthranilate isomerase (irreversible) | N-(5-Phospho-D-ribosyl)anthranilate -> 1-(2-Carboxyphenylamino)-1-deoxy-D-ribulose 5-phosphate | cytosol | 5.3.1.24 | - | -
Indole-3-glycerol-phosphate synthase | 1-(2-Carboxyphenylamino)-1-deoxy-D-ribulose 5-phosphate + H+ -> C'-(3-Indolyl)-glycerol 3-phosphate + CO2 + H2O | cytosol | 4.1.1.48 | - | -
Tryptophan synthase (indoleglycerol phosphate) | C'-(3-Indolyl)-glycerol 3-phosphate + L-Serine -> Glyceraldehyde 3-phosphate + H2O + L-Tryptophan | cytosol | 4.2.1.20 | - | -
Indole 3 pyruvate decarboxylase | H+ + Indolepyruvate <-> CO2 + Indole 3 acetaldehyde | cytosol | 4.1.1.43, 4.1.1.74 | - | -
Quinate dehydrogenase | Nicotinamide adenine dinucleotide + Quinate -> 3-Dehydroquinate + H+ + Nicotinamide adenine dinucleotide - reduced | cytosol | 1.1.1.24, 1.1.1.282 | k141_72_78 | -
Quinate dehydrogenase (NADP) | Nicotinamide adenine dinucleotide phosphate + Quinate -> 3-Dehydroquinate + H+ + Nicotinamide adenine dinucleotide phosphate - reduced | cytosol | - | k141_72_78 | -